# De Novo Triacylglycerol Biosynthesis TG(14:1(9Z)/24:0/18:3(9Z,12Z,15Z)) (SMP0135052)

Organism: Mus musculus
Category: Metabolite Pathway / Metabolic

## Description
A triglyceride (TG, triacylglycerol, TAG, or triacylglyceride) is an ester derived from glycerol and three fatty acids. Triglycerides are the main constituents of body fat in humans and other animals, as well as vegetable fat. They are also present in the blood to enable the bidirectional transference of adipose fat and blood glucose from the liver, and are a major component of human skin oils. (Wikipedia) De novo biosynthesis of triglycerides is also known as the phosphatidic acid pathway, and it is mainly associated with the liver and adipose tissue. All membrane-localized enzymes are coloured dark green in the image. First, dihydroxyacetone phosphate (or glycerone phosphate) from glycolysis is used by the cytosolic enzyme glycerol-3-phosphate dehydrogenase [NAD(+)] to synthesize sn-glycerol 3-phosphate. Second, the mitochondrial outer membrane enzyme glycerol-3-phosphate acyltransferase esterifies an acyl-group to the sn-1 position of sn-glycerol 3-phosphate to form 1-acyl-sn-glycerol 3-phosphate (lysophosphatidic acid or LPA). The next three steps are localized to the endoplasmic reticulum membrane. The enzyme 1-acyl-sn-glycerol-3-phosphate acyltransferase converts LPA into phosphatidic acid (1,2-diacyl-sn-glycerol 3-phosphate) by esterifying an acyl-group to the sn-2 position of the glycerol backbone. Next, magnesium-dependent phosphatidate phosphatase catalyzes the conversion of phosphatidic acid into diacylglycerol. Last, the enzyme diacylglycerol O-acyltransferase synthesizes triacylglycerol from diacylglycerol and a fatty acyl-CoA.

## Reactions among these elements
1. Dihydroxyacetone phosphate + NADH => Glycerol 3-phosphate + NAD; enzyme: Glycerol-3-phosphate dehydrogenase [NAD(+)], cytoplasmic (Gpd1)
2. Myristoleoyl-CoA + Glycerol 3-phosphate => Coenzyme A + LysoPA(14:1(9Z)/0:0); enzyme: Glycerol-3-phosphate acyltransferase (Gpam)
3. LysoPA(14:1(9Z)/0:0) + Tetracosanoyl-CoA   => Coenzyme A + PA(14:1(9Z)/24:0); enzyme: 1-Acyl-sn-glycerol-3-phosphate acyltransferase (Agpat2)
4. PA(14:1(9Z)/24:0) + Water => DG(14:1(9Z)/24:0/0:0) + Phosphate; enzyme: Phosphatidate phosphatase (Lpin1)
5. DG(14:1(9Z)/24:0/0:0) + α-Linolenoyl-CoA => TG(14:1(9Z)/24:0/18:3(9Z,12Z,15Z)) + Coenzyme A; enzyme: Diacylglycerol O-acyltransferase

## Proteins
Glycerol-3-phosphate dehydrogenase [NAD(+)], cytoplasmic (Gpd1, P13707); Glycerol-3-phosphate dehydrogenase [NAD(+)], cytoplasmic (Gpd1, Q5DTS5); Glycerol-3-phosphate acyltransferase; 1-acyl-sn-glycerol-3-phosphate acyltransferase

## Genes in the diagram
Gpam, Agpat1, Lpin1, Dgat1

## Metabolites
Coenzyme A; DG(14:1(9Z)/24:0/0:0); Dihydroxyacetone phosphate; Glycerol 3-phosphate; Hydrogen Ion; LysoPA(14:1(9Z)/0:0); Myristoleoyl-CoA; NAD; NADH; PA(14:1(9Z)/24:0); Phosphate; Tetracosanoyl-CoA  ; TG(14:1(9Z)/24:0/18:3(9Z,12Z,15Z)); Water; α-Linolenoyl-CoA

## References
PMID 3027100, PMID 3755721, PMID 3015943, PMID 1721057, PMID 16682971, PMID 16141072, PMID 9299423, PMID 14656967, PMID 15367102, PMID 11792863, PMID 11138012, PMID 9789033